One subsystem of Path2Models BMID000000141304, a genome-scale metabolic model of Escherichia coli (strain K12 / DH10B): 38 reactions and 28 genes.
The model assigns no subsystems; reactions are grouped by the KEGG pathway of their KEGG reaction, so a group may be only a fragment of its pathway. Arrows are two-way because the pipeline did not curate directions.

reaction | equation | compartment | EC | gene rule | PMID
ATP:L-aspartate 4-phosphotransferase | ATP + L-aspartate(1-) ⇌ 4-phosphonato-L-aspartic acid(2-) + ADP | intracellular | 2.7.2.4 | ECDH10B_0002 or ECDH10B_4129 or ECDH10B_4213 | -
L-Aspartate-4-semialdehyde:NADP+ oxidoreductase (phosphorylating) | H(+) + 4-phosphonato-L-aspartic acid(2-) + NADPH ⇌ L-aspartate 4-semialdehyde + NADP(+) + phosphate | intracellular | 1.2.1.11 | ECDH10B_3607 | -
L-Homoserine:NAD+ oxidoreductase | H(+) + NADH(2-) + L-aspartate 4-semialdehyde ⇌ L-homoserine zwitterion + NAD(+) | intracellular | 1.1.1.3 | ECDH10B_0002 or ECDH10B_4129 | -
L-homoserine:NADP+ oxidoreductase | H(+) + L-aspartate 4-semialdehyde + NADPH ⇌ L-homoserine zwitterion + NADP(+) | intracellular | 1.1.1.3 | ECDH10B_0002 or ECDH10B_4129 | -
Succinyl-CoA:L-homoserine O-succinyltransferase | CoA + O-succinyl-L-homoserinate(1-) ⇌ L-homoserine zwitterion + succinyl-CoA(5-) | intracellular | 2.3.1.46 | ECDH10B_4202 | -
Methylthioadenosine methylthioribohydrolase | adenine + 5-S-methyl-5-thio-alpha-D-ribofuranose ⇌ 5'-S-methyl-5'-thioadenosine + H2O | intracellular | 3.2.2.16, 3.2.2.9 | ECDH10B_0139 | -
S-adenosylmethioninamine:putrescine 3-aminopropyltransferase | H(+) + spermidine(3+) + 5'-S-methyl-5'-thioadenosine ⇌ putrescine + S-adenosylmethioninaminium | intracellular | 2.5.1.16 | ECDH10B_0101 | -
S-adenosyl-L-methionine carboxy-lyase [(5-deoxy-5-adenosyl)(3-aminopropyl)methylsulfonium-forming] | H(+) + S-adenosyl-L-methionine ⇌ CO(2) + S-adenosylmethioninaminium | intracellular | 4.1.1.50 | ECDH10B_0100 | -
S-adenosylmethioninamine:spermidine 3-aminopropyltransferase | H(+) + 5'-S-methyl-5'-thioadenosine + spermine(4+) ⇌ spermidine(3+) + S-adenosylmethioninaminium | intracellular | 2.5.1.16, 2.5.1.22 | ECDH10B_0101 | -
L-cystathionine L-homocysteine-lyase (deaminating; pyruvate-forming) | H2O + L-cystathionine dizwitterion ⇌ homocysteine zwitterion + NH4(+) + pyruvate | intracellular | 4.4.1.8 | ECDH10B_1755 or ECDH10B_3183 | -
5-Methyltetrahydrofolate:L-homocysteine S-methyltransferase | L-methionine zwitterion + (6S)-5,6,7,8-tetrahydrofolate ⇌ homocysteine zwitterion + 5-methyltetrahydrofolate(2-) | intracellular | 2.1.1.13, 2.1.1.14 | ECDH10B_4208 or ECDH10B_0247 or ECDH10B_4020 | -
5-Methyltetrahydropteroyltri-L-glutamate:L-homocysteine S-methyltransferase | homocysteine zwitterion + 5-methyltetrahydropteroyltri-L-glutamate(4-) ⇌ tetrahydropteroyltri-L-glutamate(4-) + L-methionine zwitterion | intracellular | 2.1.1.14 | ECDH10B_4020 or ECDH10B_0247 or ECDH10B_4208 | -
R07396 | 4-methylthio-2-oxobutanoate + L-glutamate ⇌ 2-oxoglutarate + L-methionine zwitterion | intracellular | 2.6.1.2, 2.6.1.42, 2.6.1.5, 2.6.1.57, 2.6.1.6, 2.6.1.73 | ECDH10B_4243 | -
L-cysteate:2-oxoglutarate aminotransferase | 2-oxoglutarate + L-cysteate(1-) ⇌ 3-sulfonatopyruvate(2-) + L-glutamate | intracellular | 2.6.1.1 | ECDH10B_0998 | -
3-sulfino-L-alanine:2-oxoglutarate aminotransferase | 2-oxoglutarate + 3-sulfino-L-alanine ⇌ 3-sulfinyl-pyruvate + L-glutamate | intracellular | 2.6.1.-, 2.6.1.1 | ECDH10B_0998 | -
L-Cysteine:2-oxoglutarate aminotransferase | 2-oxoglutarate + L-cysteine zwitterion ⇌ 3-mercaptopyruvate + L-glutamate | intracellular | 2.6.1.1, 2.6.1.3 | ECDH10B_0998 | -
3-Mercaptopyruvate:cyanide sulfurtransferase | pyruvate + trioxidosulfanidosulfate(1-) ⇌ 3-mercaptopyruvate + HSO(3)(-) | intracellular | 2.8.1.2 | ECDH10B_1895 or ECDH10B_2687 | -
L-cysteine:2-oxoglutarate aminotransferase | 2-oxoglutarate + L-cysteine zwitterion ⇌ 3-mercaptopyruvate + glutamate(1-) | intracellular | 2.6.1.1 | ECDH10B_0998 | -
O-acetyl-L-homoserine acetate-lyase (L-homocysteine forming) | H(+) + thioredoxin + trioxidosulfanidosulfate(1-) + O-acetyl-L-homoserine zwitterion ⇌ homocysteine zwitterion + thioredoxin disulfide + acetate + HSO(3)(-) | intracellular | 2.5.1.49 | ECDH10B_4128 | -
O3-acetyl-L-serine:hydrogen-sulfide 2-amino-2-carboxyethyltransferase | acetate + L-cysteine zwitterion ⇌ O-acetyl-L-serine zwitterion + hydrogen sulfide | intracellular | 2.5.1.47, 2.5.1.49, 2.5.1.65, 4.2.99.8 | ECDH10B_2579 or ECDH10B_2586 | -
acetyl-CoA:L-serine O-acetyltransferase | CoA + O-acetyl-L-serine zwitterion ⇌ acetyl-CoA(4-) + L-serine | intracellular | 2.3.1.30 | ECDH10B_3789 | -
L-Serine hydro-lyase | 2-aminoacrylic acid + H2O ⇌ L-serine | intracellular | 4.3.1.17 | ECDH10B_1952 or ECDH10B_2966 or ECDH10B_3286 | -
O3-Acetyl-L-serine acetate-lyase (adding hydrogen sulfide) | H(+) + S-sulfo-L-cysteine + acetate ⇌ trioxidosulfanidosulfate(1-) + O-acetyl-L-serine zwitterion | intracellular | 2.5.1.47, 2.5.1.48 | ECDH10B_2586 | -
O4-succinyl-L-homoserine:hydrogen sulfide S-(3-amino-3-carboxypropyl)transferase | O-succinyl-L-homoserinate(1-) + hydrogen sulfide ⇌ homocysteine zwitterion + succinate(2-) | intracellular | 2.5.1.-, 2.5.1.48, 4.2.99.9 | ECDH10B_4128 | -
S-Adenosyl-L-methionine:L-homocysteine S-methyltransferase | H(+) + S-adenosyl-L-homocysteine + L-methionine zwitterion ⇌ homocysteine zwitterion + S-adenosyl-L-methionine | intracellular | 2.1.1.-, 2.1.1.10 | ECDH10B_0247 or ECDH10B_4020 or ECDH10B_4208 | -
ATP:L-methionine S-adenosyltransferase | H2O + ATP + L-methionine zwitterion ⇌ diphosphate(3-) + S-adenosyl-L-methionine + phosphate | intracellular | 2.5.1.6 | ECDH10B_3117 | -
S-Adenosyl-L-methionine:DNA (cytosine-5-)-methyltransferase | H(+) + a DNA 5-methylcytosine + S-adenosyl-L-homocysteine ⇌ DNA-Cytosines + S-adenosyl-L-methionine | intracellular | 2.1.1.37 | ECDH10B_2103 | -
S-(5-deoxy-D-ribos-5-yl)-L-homocysteine homocysteine-lyase [(4S)-4,5-dihydroxypentan-2,3-dione-forming] | homocysteine zwitterion + (S)-4,5-dihydroxypentane-2,3-dione ⇌ S-(5-deoxy-D-ribos-5-yl)-L-homocysteine zwitterion | intracellular | 4.4.1.21 | ECDH10B_2854 | -
S-Adenosyl-L-homocysteine homocysteinylribohydrolase | adenine + S-(5-deoxy-D-ribos-5-yl)-L-homocysteine zwitterion ⇌ S-adenosyl-L-homocysteine + H2O | intracellular | 3.2.2.9 | ECDH10B_0139 | -
Trimethylaminoacetate:L-homosysteine S-methyltransferase | homocysteine zwitterion + betaine ⇌ N,N-dimethylglycine zwitterion + L-methionine zwitterion | intracellular | 2.1.1.5 | ECDH10B_0247 or ECDH10B_4020 or ECDH10B_4208 | -
L-Methionine:oxygen oxidoreductase (deaminating) | H2O + dioxygen + L-methionine zwitterion ⇌ NH4(+) + hydrogen peroxide + 4-methylthio-2-oxobutanoate | intracellular | 1.4.3.2 | ECDH10B_4243 | -
L-Cystine L-Cysteine-lyase (deaminating) | H2O + L-cystine zwitterion ⇌ NH4(+) + pyruvate + 3-disulfanyl-L-alanine zwitterion | intracellular | 4.4.1.1, 4.4.1.8 | ECDH10B_1755 or ECDH10B_3183 | -
D-cysteine sulfide-lyase (deaminating; pyruvate-forming) | H2O + D-cysteine zwitterion ⇌ H(+) + NH4(+) + pyruvate + hydrogen sulfide | intracellular | 4.4.1.15 | ECDH10B_2060 | -
L-Cysteine hydrogen-sulfide-lyase (deaminating; pyruvate-forming) | H2O + L-cysteine zwitterion ⇌ H(+) + NH4(+) + pyruvate + hydrogen sulfide | intracellular | 4.1.99.1, 4.4.1.1, 4.4.1.8 | ECDH10B_1755 or ECDH10B_3183 | -
O-acetyl-L-homoserine:hydrogen sulfide S-(3-amino-3-carboxypropyl)transferase | O-acetyl-L-homoserine zwitterion + hydrogen sulfide ⇌ homocysteine zwitterion + acetate | intracellular | 2.5.1.49, 4.2.99.10, 4.2.99.8 | ECDH10B_4128 | -
O-Acetyl-L-homoserine succinate-lyase (adding cysteine) | H(+) + acetate + L-cystathionine dizwitterion ⇌ L-cysteine zwitterion + O-acetyl-L-homoserine zwitterion | intracellular | 2.5.1.48, 2.5.1.49, 4.2.99.9 | ECDH10B_4128 | -
O-Succinyl-L-homoserine succinate-lyase (adding cysteine) | H(+) + succinate(2-) + L-cystathionine dizwitterion ⇌ L-cysteine zwitterion + O-succinyl-L-homoserinate(1-) | intracellular | 2.5.1.48, 4.2.99.9 | ECDH10B_4128 | -
O-Succinyl-L-homoserine succinate-lyase (deaminating; 2-oxobutanoate-forming) | H(+) + H2O + O-succinyl-L-homoserinate(1-) ⇌ 2 H(+) + NH4(+) + 2-oxobutanoate + succinate(2-) | intracellular | 2.5.1.48, 4.2.99.9 | ECDH10B_4128 | -

Genes: ECDH10B_0002, ECDH10B_4129, ECDH10B_4213, ECDH10B_3607, ECDH10B_4243, ECDH10B_0139, ECDH10B_0101, ECDH10B_0100, ECDH10B_4208, ECDH10B_0247, ECDH10B_4020, ECDH10B_1755, ECDH10B_3183, ECDH10B_3117, ECDH10B_2103, ECDH10B_2854, ECDH10B_4128, ECDH10B_2579, ECDH10B_2586, ECDH10B_3789, ECDH10B_1952, ECDH10B_2966, ECDH10B_3286, ECDH10B_0998, ECDH10B_2060, ECDH10B_1895, ECDH10B_2687, ECDH10B_4202

Subsystem: Cysteine and methionine metabolism